One subsystem of AGORA2 Acinetobacter guillouiae CIP 63 46, a genome-scale metabolic model of Acinetobacter guillouiae CIP 63 46, version 2.01: 11 reactions and 22 genes.

reaction | equation | compartment | EC | gene rule | PMID
2-Oxo-2,5-dihydrofuran-5-acetate delta3-delat2-isomerase | Muconolactone ⇌ 5-Oxo-4,5-dihydrofuran-2-acetate | cytosol | 5.3.3.4 | F981_RS11170 | -
3-oxoadipate enol-lactone hydrolase | 5-Oxo-4,5-dihydrofuran-2-acetate + H2O → 3-Oxoadipate + H+ | cytosol | 3.1.1.24 | F981_RS01635 or F981_RS11190 or F981_RS12740 | -
4-oxalocrotonate tautomerase | 2-Hydroxymuconate ⇌ 4-Oxalocrotonate | cytosol | 5.3.2.6 | F981_RS00565 | -
protocatechuate 3,4-dioxygenase | Protocatechuate + O2 → 3-Carboxy-cis,cis-muconate + 2 H+ | cytosol | 1.13.11.3 | F981_RS12720 or F981_RS12725 | -
2-Carboxy-2,5-dihydro-5-oxofuran-2-acetate lyase (decyclizing) | 2-Carboxy-2,5-dihydro-5-oxofuran-2-acetate ⇌ 3-Carboxy-cis,cis-muconate + H+ | cytosol | 5.5.1.2 | F981_RS12745 | -
benzoate 1,2-dioxygenase | benzoate + H+ + NADH + O2 → cis-1,2-dihydroxycyclohexa-3,5-diene-1-carboxylate + NAD+ | cytosol | 1.14.12.10 | (F981_RS06830 or F981_RS00390 or F981_RS11295) or (F981_RS11240 or F981_RS06835 or F981_RS00395 or F981_RS11290) | -
1,2-dihydrodihydroxybenzoate dehydrogenase | cis-1,2-dihydroxycyclohexa-3,5-diene-1-carboxylate + NAD+ → Catechol + CO2 + H+ + NADH | cytosol | 1.3.1.25 | F981_RS06820 | -
catechol 1,2-dioxygenase | Catechol + O2 → cis,cis-Muconate + H+ | cytosol | 1.13.11.1 | F981_RS06840 or F981_RS11140 or F981_RS10625 | -
muconate cycloisomerase | cis,cis-Muconate + H+ ⇌ mucolactone | cytosol | 5.5.1.1 | F981_RS11165 | -
Benzoate 1,2-dioxygenase, NADP | benzoate + H+ + NADPH + O2 → cis-1,2-dihydroxycyclohexa-3,5-diene-1-carboxylate + NADP+ | cytosol | 1.14.12.10 | (F981_RS11295 or F981_RS00390 or F981_RS06830) or (F981_RS11240 or F981_RS06835 or F981_RS00395 or F981_RS11290) | -
4-carboxymuconolactone decarboxylase | 2-Carboxy-2,5-dihydro-5-oxofuran-2-acetate + H+ → 5-Oxo-4,5-dihydrofuran-2-acetate + CO2 | cytosol | 4.1.1.44 | F981_RS12730 or F981_RS00055 | -

Genes: F981_RS11170, F981_RS00565, F981_RS12720, F981_RS12725, F981_RS06830, F981_RS00390, F981_RS11295, F981_RS11240, F981_RS06835, F981_RS00395, F981_RS11290, F981_RS06820, F981_RS06840, F981_RS11140, F981_RS10625, F981_RS12730, F981_RS00055, F981_RS11165, F981_RS01635, F981_RS11190, F981_RS12740, F981_RS12745

Subsystem: Benzoate degradation